capsiconiate biosynthesis in an organism or community that the file does not name
Subsystem of L_lactis_NZ9000 (DriesClose/Validation-PaRMMoSaHN), a genome-scale metabolic model of an organism or community that the file does not name. It holds 7 reactions and 2 genes.

1. 4-Hydroxycinnamyl aldehyde:NADP+ oxidoreductase (CoA-hydroxycinnamoylating) (rxn01181_c0), EC 1.2.1.44
   H+ + NADPH + 4-Coumaroyl-CoA ⇌ NADP + CoA + p-Coumaraldehyde  (cytosol)
   Genes: KDHFCO_05200

2. Caffeic aldehyde:NADP+ oxidoreductase (CoA-caffeoylating) (rxn01425_c0), EC 1.2.1.44
   NADP + CoA + Caffeyl aldehyde ⇌ H+ + NADPH + Caffeoyl-CoA  (cytosol)
   Genes: KDHFCO_05200

3. sinapoyl aldehyde:NADP+ oxidoreductase (CoA-sinapoylating) (rxn01589_c0), EC 1.2.1.44
   H+ + NADPH + Sinapoyl-CoA ⇌ NADP + CoA + Sinapaldehyde  (cytosol)
   Genes: KDHFCO_05200

4. cinnamaldehyde:NADP+ oxidoreductase (CoA-cinnamoylating) (rxn01815_c0), EC 1.2.1.44
   NADP + CoA + Cinnamaldehyde ⇌ H+ + NADPH + Cinnamoyl-CoA  (cytosol)
   Genes: KDHFCO_05200

5. coniferyl alcohol:NADP+ oxidoreductase (rxn01887_c0), EC 1.1.1.195
   NADP + Coniferol ⇌ H+ + NADPH + Ferulaldehyde  (cytosol)
   Genes: KDHFCO_12640

6. Coniferyl aldehyde:NADP+ oxidoreductase (CoA-feruloylating) (rxn01570_c0), EC 1.2.1.44
   NADP + CoA + Ferulaldehyde ⇌ H+ + NADPH + Feruloyl-CoA  (cytosol)
   Genes: KDHFCO_05200

7. cinnamaldehyde:NADP+ oxidoreductase (CoA-cinnamoylating) (rxn04423_c0), EC 1.2.1.44
   NADPH + 5-Hydroxyferuloyl-CoA ⇌ NADP + CoA + 5-Hydroxyconiferaldehyde  (cytosol)
   Genes: KDHFCO_05200

Genes: KDHFCO_05200, KDHFCO_12640